Pathway: Biosynthesis of amino acids - Musa acuminata (dessert banana)
KEGG pathway mus01230
Organism: Musa acuminata (dessert banana) (Eukaryotes > Plants > Monocots > Banana family)
The steps and any description are KEGG's general ones. This genome's genes are matched to them by orthology.
Class: Pathway map

This map presents a modular architecture of the biosynthesis pathways of twenty amino acids, which may be viewed as consisting of the core part and its extensions. The core part is the KEGG module for conversion of three-carbon compounds from glyceraldehyde-3P to pyruvate, together with the pathways around serine and glycine. This KEGG module is the most conserved one in the KEGG MODULE database and is found in almost all the completely sequenced genomes. The extensions are the pathways containing the reaction modules RM001, RM033, RM032, and RM002 for biosynthesis of branched-chain amino acids (left) and basic amino acids (bottom), and the pathways for biosynthesis of histidine and aromatic amino acids (top right). It is interesting to note that the so-called essential amino acids that cannot be synthesized in human and other organisms generally appear in these extensions. Furthermore, the bottom extension of basic amino acids appears to be most divergent containing multiple pathways for lysine biosynthesis and multiple gene sets for arginine biosynthesis.

Valine/isoleucine biosynthesis, pyruvate => valine / 2-oxobutanoate => isoleucine (module M00019, complete in this genome):
1) Pyruvate => (S)-2-Acetolactate. (S)-2-Acetolactate + CO2 <=> 2 Pyruvate (R00226, EC 2.2.1.6). Catalysed by acetolactate synthase I/II/III large subunit: 103987993, 104000682; acetolactate synthase I/III small subunit: 103987648, 103989338.
2) (S)-2-Acetolactate <=> 3-Hydroxy-3-methyl-2-oxobutanoic acid (R05071, EC 1.1.1.86). Catalysed by ketol-acid reductoisomerase: 103979685, 103988693, 103992731.
3) 3-Hydroxy-3-methyl-2-oxobutanoic acid => (R)-2,3-Dihydroxy-3-methylbutanoate. (R)-2,3-Dihydroxy-3-methylbutanoate + NADP+ <=> 3-Hydroxy-3-methyl-2-oxobutanoic acid + NADPH + H+ (R04440, EC 1.1.1.86). Catalysed by ketol-acid reductoisomerase: 103979685, 103988693, 103992731.
* Alternative to steps 2-3: (S)-2-Acetolactate => (R)-2,3-Dihydroxy-3-methylbutanoate. (R)-2,3-Dihydroxy-3-methylbutanoate + NADP+ <=> (S)-2-Acetolactate + NADPH + H+ (R04439, EC 1.1.1.86). Catalysed by ketol-acid reductoisomerase: 103979685, 103988693, 103992731.
4) (R)-2,3-Dihydroxy-3-methylbutanoate => 3-Methyl-2-oxobutanoic acid. (R)-2,3-Dihydroxy-3-methylbutanoate <=> 3-Methyl-2-oxobutanoic acid + H2O (R04441, EC 4.2.1.9). Catalysed by dihydroxy-acid dehydratase: 103980689, 135609577.
5) 3-Methyl-2-oxobutanoic acid <=> L-Valine. L-Valine + 2-Oxoglutarate <=> 3-Methyl-2-oxobutanoic acid + L-Glutamate (R01214, EC 2.6.1.42). Catalysed by branched-chain amino acid aminotransferase: 103978344, 103978345, 103993814, 103996185.
6) New starting compound: 2-Oxobutanoate => (S)-2-Aceto-2-hydroxybutanoate. Pyruvate + 2-Oxobutanoate <=> (S)-2-Aceto-2-hydroxybutanoate + CO2 (R08648, EC 2.2.1.6). Catalysed by acetolactate synthase I/II/III large subunit: 103987993, 104000682; acetolactate synthase I/III small subunit: 103987648, 103989338.
7) (S)-2-Aceto-2-hydroxybutanoate <=> (R)-3-Hydroxy-3-methyl-2-oxopentanoate (R05069, EC 1.1.1.86). Catalysed by ketol-acid reductoisomerase: 103979685, 103988693, 103992731.
8) (R)-3-Hydroxy-3-methyl-2-oxopentanoate => (R)-2,3-Dihydroxy-3-methylpentanoate. (R)-2,3-Dihydroxy-3-methylpentanoate + NADP+ <=> (R)-3-Hydroxy-3-methyl-2-oxopentanoate + NADPH + H+ (R05068, EC 1.1.1.86). Catalysed by ketol-acid reductoisomerase: 103979685, 103988693, 103992731.
9) (R)-2,3-Dihydroxy-3-methylpentanoate => (S)-3-Methyl-2-oxopentanoic acid. (R)-2,3-Dihydroxy-3-methylpentanoate <=> (S)-3-Methyl-2-oxopentanoic acid + H2O (R05070, EC 4.2.1.9). Catalysed by dihydroxy-acid dehydratase: 103980689, 135609577.
10) (S)-3-Methyl-2-oxopentanoic acid <=> L-Isoleucine. L-Isoleucine + 2-Oxoglutarate <=> (S)-3-Methyl-2-oxopentanoic acid + L-Glutamate (R02199, EC 2.6.1.42). Catalysed by branched-chain amino acid aminotransferase: 103978344, 103978345, 103993814, 103996185.

Lysine biosynthesis, DAP aminotransferase pathway, aspartate => lysine (module M00527, complete in this genome):
1) L-Aspartate => 4-Phospho-L-aspartate. ATP + L-Aspartate <=> ADP + 4-Phospho-L-aspartate (R00480, EC 2.7.2.4). Catalysed by aspartate kinase: 103975133, 103993455, 103994410; bifunctional aspartokinase / homoserine dehydrogenase 1: 103982514, 103983587.
2) 4-Phospho-L-aspartate => L-Aspartate 4-semialdehyde. L-Aspartate 4-semialdehyde + Orthophosphate + NADP+ <=> 4-Phospho-L-aspartate + NADPH + H+ (R02291, EC 1.2.1.11). Catalysed by aspartate-semialdehyde dehydrogenase: 103968558, 135625015.
3) L-Aspartate 4-semialdehyde => (2S,4S)-4-Hydroxy-2,3,4,5-tetrahydrodipicolinate. L-Aspartate 4-semialdehyde + Pyruvate <=> (2S,4S)-4-Hydroxy-2,3,4,5-tetrahydrodipicolinate + H2O (R10147, EC 4.3.3.7). Catalysed by 4-hydroxy-tetrahydrodipicolinate synthase: 103970283, 103983819, 103993199.
4) (2S,4S)-4-Hydroxy-2,3,4,5-tetrahydrodipicolinate => 2,3,4,5-Tetrahydrodipicolinate. 2,3,4,5-Tetrahydrodipicolinate + NAD+ + H2O <=> (2S,4S)-4-Hydroxy-2,3,4,5-tetrahydrodipicolinate + NADH + H+ (R04198, EC 1.17.1.8). Catalysed by 4-hydroxy-tetrahydrodipicolinate reductase: 103977311, 135610367. Alternatively: 2,3,4,5-Tetrahydrodipicolinate + NADP+ + H2O <=> (2S,4S)-4-Hydroxy-2,3,4,5-tetrahydrodipicolinate + NADPH + H+ (R04199, EC 1.17.1.8). Catalysed by 4-hydroxy-tetrahydrodipicolinate reductase: 103977311, 135610367.
5) 2,3,4,5-Tetrahydrodipicolinate => LL-2,6-Diaminoheptanedioate. LL-2,6-Diaminoheptanedioate + 2-Oxoglutarate <=> 2,3,4,5-Tetrahydrodipicolinate + L-Glutamate + H2O (R07613, EC 2.6.1.83). Catalysed by LL-diaminopimelate aminotransferase: 103973464, 103990419, 103991828.
6) LL-2,6-Diaminoheptanedioate <=> meso-2,6-Diaminoheptanedioate (R02735, EC 5.1.1.7). Catalysed by diaminopimelate epimerase: 103994011, 135618599.
7) meso-2,6-Diaminoheptanedioate => L-Lysine. meso-2,6-Diaminoheptanedioate <=> L-Lysine + CO2 (R00451, EC 4.1.1.20). Catalysed by diaminopimelate decarboxylase: 103975560, 103985406.

Shikimate pathway, phosphoenolpyruvate + erythrose-4P => chorismate (module M00022, complete in this genome):
1) Phosphoenolpyruvate + D-Erythrose 4-phosphate => 2-Dehydro-3-deoxy-D-arabino-heptonate 7-phosphate. Phosphoenolpyruvate + D-Erythrose 4-phosphate + H2O <=> 2-Dehydro-3-deoxy-D-arabino-heptonate 7-phosphate + Orthophosphate (R01826, EC 2.5.1.54). Catalysed by 3-deoxy-7-phosphoheptulonate synthase: 103969141, 103969637, 103982452, 103991518, 103991548.
2) 2-Dehydro-3-deoxy-D-arabino-heptonate 7-phosphate => 3-Dehydroquinate. 2-Dehydro-3-deoxy-D-arabino-heptonate 7-phosphate <=> 3-Dehydroquinate + Orthophosphate (R03083, EC 4.2.3.4). Catalysed by 3-dehydroquinate synthase: 103992109, 135617512.
3) 3-Dehydroquinate => 3-Dehydroshikimate. 3-Dehydroquinate <=> 3-Dehydroshikimate + H2O (R03084, EC 4.2.1.10). Catalysed by 3-dehydroquinate dehydratase / shikimate dehydrogenase: 103973448, 103990718, 103990720.
4) 3-Dehydroshikimate => Shikimate. Shikimate + NADP+ <=> 3-Dehydroshikimate + NADPH + H+ (R02413, EC 1.1.1.25). Catalysed by 3-dehydroquinate dehydratase / shikimate dehydrogenase: 103973448, 103990718, 103990720.
5) Shikimate => Shikimate 3-phosphate. ATP + Shikimate <=> ADP + Shikimate 3-phosphate (R02412, EC 2.7.1.71). Catalysed by shikimate kinase: 103979331, 103992120, 103999202.
6) Shikimate 3-phosphate => 5-O-(1-Carboxyvinyl)-3-phosphoshikimate. Phosphoenolpyruvate + Shikimate 3-phosphate <=> Orthophosphate + 5-O-(1-Carboxyvinyl)-3-phosphoshikimate (R03460, EC 2.5.1.19). Catalysed by 3-phosphoshikimate 1-carboxyvinyltransferase: 103970764, EPSPS2 (103998562).
7) 5-O-(1-Carboxyvinyl)-3-phosphoshikimate => Chorismate. 5-O-(1-Carboxyvinyl)-3-phosphoshikimate <=> Chorismate + Orthophosphate (R01714, EC 4.2.3.5). Catalysed by chorismate synthase: CS1 (103970058), 103972170.

Tryptophan biosynthesis, chorismate => tryptophan (module M00023, complete in this genome):
1) Chorismate => Anthranilate. Chorismate + Ammonia <=> Anthranilate + Pyruvate + H2O (R00985, EC 4.1.3.27). Catalysed by anthranilate synthase component I: 103997186, 135622720; anthranilate synthase component II: 103987079, 103990842. Alternatively: Chorismate + L-Glutamine <=> Anthranilate + Pyruvate + L-Glutamate (R00986, EC 4.1.3.27). Catalysed by anthranilate synthase component I: 103997186, 135622720; anthranilate synthase component II: 103987079, 103990842.
2) Anthranilate => N-(5-Phospho-D-ribosyl)anthranilate. N-(5-Phospho-D-ribosyl)anthranilate + Diphosphate <=> Anthranilate + 5-Phospho-alpha-D-ribose 1-diphosphate (R01073, EC 2.4.2.18). Catalysed by anthranilate phosphoribosyltransferase: 103971342.
3) N-(5-Phospho-D-ribosyl)anthranilate <=> 1-(2-Carboxyphenylamino)-1-deoxy-D-ribulose 5-phosphate (R03509, EC 5.3.1.24). Catalysed by phosphoribosylanthranilate isomerase: 104000807, 135624149.
4) 1-(2-Carboxyphenylamino)-1-deoxy-D-ribulose 5-phosphate => Indoleglycerol phosphate. 1-(2-Carboxyphenylamino)-1-deoxy-D-ribulose 5-phosphate <=> Indoleglycerol phosphate + CO2 + H2O (R03508, EC 4.1.1.48). Catalysed by indole-3-glycerol phosphate synthase: 103976951, 103977963.
5) Indoleglycerol phosphate => L-Tryptophan. L-Serine + Indoleglycerol phosphate <=> L-Tryptophan + D-Glyceraldehyde 3-phosphate + H2O (R02722, EC 4.2.1.20). Catalysed by tryptophan synthase alpha chain: 103974153, 103995120, 103997571, 104000370; tryptophan synthase beta chain: 103980825; tryptophan synthase beta chain: 103972694, 135605439.

Ornithine biosynthesis, glutamate => ornithine (module M00028, complete in this genome):
1) L-Glutamate => N-Acetyl-L-glutamate. Acetyl-CoA + L-Glutamate <=> CoA + N-Acetyl-L-glutamate (R00259, EC 2.3.1.1). Catalysed by glutamate N-acetyltransferase / amino-acid N-acetyltransferase: 104000917; amino-acid N-acetyltransferase: 103974020, 103990218.
2) N-Acetyl-L-glutamate => N-Acetyl-L-glutamate 5-phosphate. ATP + N-Acetyl-L-glutamate <=> ADP + N-Acetyl-L-glutamate 5-phosphate (R02649, EC 2.7.2.8). Catalysed by acetylglutamate kinase: 103971621, 135626489.
3) N-Acetyl-L-glutamate 5-phosphate => N-Acetyl-L-glutamate 5-semialdehyde. N-Acetyl-L-glutamate 5-semialdehyde + Orthophosphate + NADP+ <=> N-Acetyl-L-glutamate 5-phosphate + NADPH + H+ (R03443, EC 1.2.1.38). Catalysed by N-acetyl-gamma-glutamyl-phosphate reductase: 103969471.
4) N-Acetyl-L-glutamate 5-semialdehyde => N-Acetylornithine. N-Acetylornithine + 2-Oxoglutarate <=> N-Acetyl-L-glutamate 5-semialdehyde + L-Glutamate (R02283, EC 2.6.1.11). Catalysed by acetylornithine aminotransferase: 103972341, 103996944.
5) N-Acetylornithine => L-Ornithine. N-Acetylornithine + H2O <=> Acetate + L-Ornithine (R00669, EC 3.5.1.14, 3.5.1.16). Catalysed by acetylornithine deacetylase: 103970028, 135627658; aminoacylase: 103976998, 103989500. Alternatively: N-Acetylornithine + L-Glutamate <=> L-Ornithine + N-Acetyl-L-glutamate (R02282, EC 2.3.1.35). Catalysed by glutamate N-acetyltransferase / amino-acid N-acetyltransferase: 104000917.

Glycolysis, core module involving three-carbon compounds (module M00002, complete in this genome):
1) Glycerone phosphate <=> D-Glyceraldehyde 3-phosphate. D-Glyceraldehyde 3-phosphate <=> Glycerone phosphate (R01015, EC 5.3.1.1). Catalysed by triosephosphate isomerase (TIM): 103972304, 103978717, 103986138, 103996843, 103998826.
2) D-Glyceraldehyde 3-phosphate <=> 3-Phospho-D-glyceroyl phosphate. D-Glyceraldehyde 3-phosphate + Orthophosphate + NAD+ <=> 3-Phospho-D-glyceroyl phosphate + NADH + H+ (R01061, EC 1.2.1.12). Catalysed by glyceraldehyde 3-phosphate dehydrogenase (phosphorylating): 103970728, 103971108, 103971849, 103974405, 103983714, 103986429, 103990730, 103995602, 103996744.
3) 3-Phospho-D-glyceroyl phosphate <=> 3-Phospho-D-glycerate. ATP + 3-Phospho-D-glycerate <=> ADP + 3-Phospho-D-glyceroyl phosphate (R01512, EC 2.7.2.3). Catalysed by phosphoglycerate kinase: 103971784, 103982121, 103983706, 103986552, 103995606, 103998066.
4) 3-Phospho-D-glycerate <=> 2-Phospho-D-glycerate. 2-Phospho-D-glycerate <=> 3-Phospho-D-glycerate (R01518, EC 5.4.2.11, 5.4.2.12). Catalysed by 2,3-bisphosphoglycerate-dependent phosphoglycerate mutase: 103976941, 103983912, 103997823; 2,3-bisphosphoglycerate-independent phosphoglycerate mutase: 103969519, 103981096, 103992497; 2,3-bisphosphoglycerate-dependent phosphoglycerate mutase: 103991536.
5) 2-Phospho-D-glycerate <=> Phosphoenolpyruvate. 2-Phospho-D-glycerate <=> Phosphoenolpyruvate + H2O (R00658, EC 4.2.1.11). Catalysed by enolase 1/2/3: 103972142, 103978811, 103984001, 103985804, 103987865, 103997940.
6) Phosphoenolpyruvate => Pyruvate. ATP + Pyruvate <=> ADP + Phosphoenolpyruvate (R00200, EC 2.7.1.40). Catalysed by pyruvate kinase: 103971224, 103971433, 103972732, 103973206, 103975283, 103976509, 103978680, 103982456, 103982488, 103983054, 103983115, 103986225, 103987726, 103991348, 103992752, 103992982, 103994480, 103994589, 103996868, 103997454, 103998788, 104000033, 104001044.

Threonine biosynthesis, aspartate => homoserine => threonine (module M00018, complete in this genome):
1) L-Aspartate => 4-Phospho-L-aspartate. Reaction R00480 (103975133, 103993455, 103994410, 103982514, 103983587), as in step 1 of module M00527.
2) 4-Phospho-L-aspartate => L-Aspartate 4-semialdehyde. Reaction R02291 (103968558, 135625015), as in step 2 of module M00527.
3) L-Aspartate 4-semialdehyde => L-Homoserine. L-Homoserine + NAD+ <=> L-Aspartate 4-semialdehyde + NADH + H+ (R01773, EC 1.1.1.3). Catalysed by homoserine dehydrogenase: 103993438; bifunctional aspartokinase / homoserine dehydrogenase 1: 103982514, 103983587. Alternatively: L-Homoserine + NADP+ <=> L-Aspartate 4-semialdehyde + NADPH + H+ (R01775, EC 1.1.1.3). Catalysed by homoserine dehydrogenase: 103993438; bifunctional aspartokinase / homoserine dehydrogenase 1: 103982514, 103983587.
4) L-Homoserine => O-Phospho-L-homoserine. ATP + L-Homoserine <=> ADP + O-Phospho-L-homoserine (R01771, EC 2.7.1.39). Catalysed by homoserine kinase: 103974271.
5) O-Phospho-L-homoserine => L-Threonine. O-Phospho-L-homoserine + H2O <=> L-Threonine + Orthophosphate (R01466, EC 4.2.3.1). Catalysed by threonine synthase: 103980410, 103993906.

Pentose phosphate pathway, non-oxidative phase, fructose-6P => ribose-5P (module M00007, complete in this genome):
1) D-Fructose 6-phosphate + D-Glyceraldehyde 3-phosphate <=> D-Erythrose 4-phosphate + D-Xylulose 5-phosphate (R01067, EC 2.2.1.1). Catalysed by transketolase: 103977924, 103993252, 103998561.
2) D-Erythrose 4-phosphate + D-Fructose 6-phosphate <=> Sedoheptulose 7-phosphate + D-Glyceraldehyde 3-phosphate. Sedoheptulose 7-phosphate + D-Glyceraldehyde 3-phosphate <=> D-Erythrose 4-phosphate + D-Fructose 6-phosphate (R08575, EC 2.2.1.2). Catalysed by transaldolase: 103970339, 103976773, 103989923.
3) Sedoheptulose 7-phosphate + D-Glyceraldehyde 3-phosphate <=> D-Ribose 5-phosphate + D-Xylulose 5-phosphate (R01641, EC 2.2.1.1). Catalysed by transketolase: 103977924, 103993252, 103998561.
4) D-Xylulose 5-phosphate <=> D-Ribulose 5-phosphate. D-Ribulose 5-phosphate <=> D-Xylulose 5-phosphate (R01529, EC 5.1.3.1). Catalysed by ribulose-phosphate 3-epimerase: 103971533, 103976730, 103987492.
5) D-Ribulose 5-phosphate <=> D-Ribose 5-phosphate. D-Ribose 5-phosphate <=> D-Ribulose 5-phosphate (R01056, EC 5.3.1.6). Catalysed by ribose 5-phosphate isomerase A: 103979932, 103980148, 103980774, 103981170, 103981703, 103981704, 103993967, 103997312, 103997566.

Citrate cycle, first carbon oxidation, oxaloacetate => 2-oxoglutarate (module M00010, complete in this genome):
1) Oxaloacetate + Acetyl-CoA => Citrate. Citrate + CoA <=> Acetyl-CoA + H2O + Oxaloacetate (R00351, EC 2.3.3.1). Catalysed by citrate synthase: 103983279, 104000860, 135610718, 135624845.
2) Citrate => Isocitrate. Citrate <=> cis-Aconitate + H2O (R01325, EC 4.2.1.3). Catalysed by aconitate hydratase: 103970120, 103970121, 103971656, 103983687, 103999530, 135623853. Then: Isocitrate <=> cis-Aconitate + H2O (R01900, EC 4.2.1.3). Catalysed by aconitate hydratase: 103970120, 103970121, 103971656, 103983687, 103999530, 135623853. Alternatively: Citrate <=> Isocitrate (R01324, EC 4.2.1.3). Catalysed by aconitate hydratase: 103970120, 103970121, 103971656, 103983687, 103999530, 135623853.
3) Isocitrate => 2-Oxoglutarate. Isocitrate + NADP+ <=> Oxalosuccinate + NADPH + H+ (R01899, EC 1.1.1.42). Catalysed by isocitrate dehydrogenase: 103972343, 103976616, 103980394, 103989910, 103991634, 135606323. Then: Oxalosuccinate <=> 2-Oxoglutarate + CO2 (R00268, EC 1.1.1.42). Catalysed by isocitrate dehydrogenase: 103972343, 103976616, 103980394, 103989910, 103991634, 135606323. Alternatively: Isocitrate + NADP+ <=> 2-Oxoglutarate + CO2 + NADPH + H+ (R00267, EC 1.1.1.42). Catalysed by isocitrate dehydrogenase: 103972343, 103976616, 103980394, 103989910, 103991634, 135606323. Alternatively: Isocitrate + NAD+ <=> 2-Oxoglutarate + CO2 + NADH + H+ (R00709, EC 1.1.1.41). Catalysed by isocitrate dehydrogenase (NAD+): 103974592, 103976802, 103989292, 103997179, 104000275, 135614760, 135622710.

Phenylalanine biosynthesis, chorismate => arogenate => phenylalanine (module M00910, complete in this genome):
1) Chorismate <=> Prephenate (R01715, EC 5.4.99.5). Catalysed by chorismate mutase: 103982164, 103983752, 103990567, 103997851.
2) Prephenate => L-Arogenate. Oxaloacetate + L-Arogenate <=> L-Aspartate + Prephenate (R01731, EC 2.6.1.78). Catalysed by bifunctional aspartate aminotransferase and glutamate/aspartate-prephenate aminotransferase: 103986371. Alternatively: L-Arogenate + 2-Oxoglutarate <=> Prephenate + L-Glutamate (R07276, EC 2.6.1.79). Catalysed by bifunctional aspartate aminotransferase and glutamate/aspartate-prephenate aminotransferase: 103986371.
3) L-Arogenate => L-Phenylalanine. L-Arogenate <=> L-Phenylalanine + H2O + CO2 (R00691, EC 4.2.1.51, 4.2.1.91). Catalysed by arogenate/prephenate dehydratase: 103970819, 103974533, 103976070, 103979489, 103979546, 103979572, 103982888, 103985977, 103987909, 103988038, 103993583, 103994693, 103995022, 103995645, 104000936.

Serine biosynthesis, glycerate-3P => serine (module M00020, complete in this genome):
1) 3-Phospho-D-glycerate <=> 3-Phosphonooxypyruvate. 3-Phospho-D-glycerate + NAD+ <=> 3-Phosphonooxypyruvate + NADH + H+ (R01513, EC 1.1.1.95). Catalysed by D-3-phosphoglycerate dehydrogenase / 2-oxoglutarate reductase: 103980124, 103980562, 103981666, 103998714, 104000149.
2) 3-Phosphonooxypyruvate <=> O-Phospho-L-serine. O-Phospho-L-serine + 2-Oxoglutarate <=> 3-Phosphonooxypyruvate + L-Glutamate (R04173, EC 2.6.1.52). Catalysed by phosphoserine aminotransferase: 103980865, 103981462.
3) O-Phospho-L-serine => L-Serine. O-Phospho-L-serine + H2O <=> L-Serine + Orthophosphate (R00582, EC 3.1.3.3). Catalysed by phosphoserine phosphatase: 103973330, 103996052.

Proline biosynthesis, glutamate => proline (module M00015, complete in this genome):
1) L-Glutamate => L-Glutamyl 5-phosphate. ATP + L-Glutamate <=> ADP + L-Glutamyl 5-phosphate (R00239, EC 2.7.2.11). Catalysed by delta-1-pyrroline-5-carboxylate synthetase: 103994027, 103999638.
2) L-Glutamyl 5-phosphate => L-Glutamate 5-semialdehyde. L-Glutamate 5-semialdehyde + Orthophosphate + NADP+ <=> L-Glutamyl 5-phosphate + NADPH + H+ (R03313, EC 1.2.1.41). Catalysed by delta-1-pyrroline-5-carboxylate synthetase: 103994027, 103999638.
3) L-Glutamate 5-semialdehyde => (S)-1-Pyrroline-5-carboxylate. L-Glutamate 5-semialdehyde <=> (S)-1-Pyrroline-5-carboxylate + H2O (R03314). Non-enzymatic.
4) (S)-1-Pyrroline-5-carboxylate => L-Proline. L-Proline + NADP+ <=> (S)-1-Pyrroline-5-carboxylate + NADPH + H+ (R01251, EC 1.5.1.2). Catalysed by pyrroline-5-carboxylate reductase: 103971941.

Arginine biosynthesis, ornithine => arginine (module M00844, complete in this genome):
1) Carbamoyl phosphate + L-Ornithine => L-Citrulline. Carbamoyl phosphate + L-Ornithine <=> Orthophosphate + L-Citrulline (R01398, EC 2.1.3.3). Catalysed by ornithine carbamoyltransferase: 103987347, 135614581.
2) L-Citrulline + L-Aspartate => N-(L-Arginino)succinate. ATP + L-Citrulline + L-Aspartate <=> AMP + Diphosphate + N-(L-Arginino)succinate (R01954, EC 6.3.4.5). Catalysed by argininosuccinate synthase: 103976610, 135606214.
3) N-(L-Arginino)succinate => L-Arginine + Fumarate. N-(L-Arginino)succinate <=> Fumarate + L-Arginine (R01086, EC 4.3.2.1). Catalysed by argininosuccinate lyase: 103970448.

Cysteine biosynthesis, serine => cysteine (module M00021, complete in this genome):
1) L-Serine => O-Acetyl-L-serine. L-Serine + Acetyl-CoA <=> O-Acetyl-L-serine + CoA (R00586, EC 2.3.1.30). Catalysed by serine O-acetyltransferase: 103972970, 103975953, 103978459, 103980378, 103985778, 103989769, 103996102.
2) O-Acetyl-L-serine + Hydrogen sulfide => L-Cysteine. O-Acetyl-L-serine + Hydrogen sulfide <=> L-Cysteine + Acetate (R00897, EC 2.5.1.47). Catalysed by cysteine synthase: 103971570, 103975358, 103978768, 103979776, 103983095, 103985227, 103996764, 103999037; L-3-cyanoalanine synthase/ cysteine synthase: 103985756, 135612773.

Histidine biosynthesis, PRPP => histidine (module M00026, partly present):
1) 5-Phospho-alpha-D-ribose 1-diphosphate => 1-(5-Phospho-D-ribosyl)-ATP. 1-(5-Phospho-D-ribosyl)-ATP + Diphosphate <=> ATP + 5-Phospho-alpha-D-ribose 1-diphosphate (R01071, EC 2.4.2.17). Catalysed by ATP phosphoribosyltransferase: 103970574, 135627838.
2) 1-(5-Phospho-D-ribosyl)-ATP => Phosphoribosyl-AMP. 1-(5-Phospho-D-ribosyl)-ATP + H2O <=> Phosphoribosyl-AMP + Diphosphate (R04035, EC 3.6.1.31). Catalysed by phosphoribosyl-AMP cyclohydrolase / phosphoribosyl-ATP pyrophosphohydrolase: 103987971.
3) Phosphoribosyl-AMP => 5-(5-Phospho-D-ribosylaminoformimino)-1-(5-phosphoribosyl)-imidazole-4-carboxamide. Phosphoribosyl-AMP + H2O <=> 5-(5-Phospho-D-ribosylaminoformimino)-1-(5-phosphoribosyl)-imidazole-4-carboxamide (R04037, EC 3.5.4.19). Catalysed by phosphoribosyl-AMP cyclohydrolase / phosphoribosyl-ATP pyrophosphohydrolase: 103987971.
4) 5-(5-Phospho-D-ribosylaminoformimino)-1-(5-phosphoribosyl)-imidazole-4-carboxamide <=> N-(5'-Phospho-D-1'-ribulosylformimino)-5-amino-1-(5''-phospho-D-ribosyl)-4-imidazolecarboxamide (R04640, EC 5.3.1.16). Catalysed by phosphoribosylformimino-5-aminoimidazole carboxamide ribotide isomerase: 103969116.
5) N-(5'-Phospho-D-1'-ribulosylformimino)-5-amino-1-(5''-phospho-D-ribosyl)-4-imidazolecarboxamide => D-erythro-1-(Imidazol-4-yl)glycerol 3-phosphate. N-(5'-Phospho-D-1'-ribulosylformimino)-5-amino-1-(5''-phospho-D-ribosyl)-4-imidazolecarboxamide + L-Glutamine <=> D-erythro-1-(Imidazol-4-yl)glycerol 3-phosphate + 1-(5'-Phosphoribosyl)-5-amino-4-imidazolecarboxamide + L-Glutamate (R04558, EC 4.3.2.10). Catalysed by imidazole glycerol-phosphate synthase: 103996883, 135622442.
6) D-erythro-1-(Imidazol-4-yl)glycerol 3-phosphate => 3-(Imidazol-4-yl)-2-oxopropyl phosphate. D-erythro-1-(Imidazol-4-yl)glycerol 3-phosphate <=> 3-(Imidazol-4-yl)-2-oxopropyl phosphate + H2O (R03457, EC 4.2.1.19). Catalysed by imidazoleglycerol-phosphate dehydratase: 103988551.
7) 3-(Imidazol-4-yl)-2-oxopropyl phosphate => L-Histidinol phosphate. L-Histidinol phosphate + 2-Oxoglutarate <=> 3-(Imidazol-4-yl)-2-oxopropyl phosphate + L-Glutamate (R03243, EC 2.6.1.9). Catalysed by histidinol-phosphate aminotransferase: 103982821, 135610978.
8) L-Histidinol phosphate => L-Histidinol. L-Histidinol phosphate + H2O <=> L-Histidinol + Orthophosphate (R03013, EC 3.1.3.15). Catalysed by inositol-phosphate phosphatase / L-galactose 1-phosphate phosphatase / histidinol-phosphatase: 103994951.
9) L-Histidinol => L-Histidinal. Reaction R03012. No gene is listed for this step.
10) L-Histidinal => L-Histidine. Reaction R01163. No gene is listed for this step.

Methionine biosynthesis, aspartate => homoserine => methionine (module M00017, partly present):
1) L-Aspartate => 4-Phospho-L-aspartate. Reaction R00480 (103975133, 103993455, 103994410, 103982514, 103983587), as in step 1 of module M00527.
2) 4-Phospho-L-aspartate => L-Aspartate 4-semialdehyde. Reaction R02291 (103968558, 135625015), as in step 2 of module M00527.
3) L-Aspartate 4-semialdehyde => L-Homoserine. Reaction R01773 (103993438, 103982514, 103983587), as in step 3 of module M00018. Alternatively: Reaction R01775 (103993438, 103982514, 103983587), as in step 3 of module M00018.
4) L-Homoserine => O-Succinyl-L-homoserine. Reaction R01777. No gene is listed for this step.
5) O-Succinyl-L-homoserine => L-Cystathionine. O-Succinyl-L-homoserine + L-Cysteine <=> L-Cystathionine + Succinate (R03260, EC 2.5.1.48). Catalysed by cystathionine gamma-synthase: 103987493, 103991346.
6) From the product of step 3: L-Homoserine => O-Phospho-L-homoserine. Reaction R01771 (103974271), as in step 4 of module M00018.
7) O-Phospho-L-homoserine => L-Cystathionine. Reaction R13363. No gene is listed for this step.
8) L-Cystathionine => L-Homocysteine. L-Cystathionine + H2O <=> L-Homocysteine + Ammonia + Pyruvate (R01286, EC 4.4.1.13). Catalysed by cysteine-S-conjugate beta-lyase: 103992615, 135617813.
9) L-Homocysteine => L-Methionine. 5-Methyltetrahydropteroyltri-L-glutamate + L-Homocysteine <=> Tetrahydropteroyltri-L-glutamate + L-Methionine (R04405, EC 2.1.1.14). Catalysed by 5-methyltetrahydropteroyltriglutamate--homocysteine methyltransferase: 103982971, 103983080, 103983510, 103990917.

Phenylalanine biosynthesis, chorismate => phenylpyruvate => phenylalanine (module M00024, partly present):
1) Chorismate => Prephenate. Reaction R01715 (103982164, 103983752, 103990567, 103997851), as in step 1 of module M00910.
2) Prephenate => Phenylpyruvate. Prephenate <=> Phenylpyruvate + H2O + CO2 (R01373, EC 4.2.1.51, 4.2.1.91). Catalysed by arogenate/prephenate dehydratase: 103970819, 103974533, 103976070, 103979489, 103979546, 103979572, 103982888, 103985977, 103987909, 103988038, 103993583, 103994693, 103995022, 103995645, 104000936.
3) Phenylpyruvate => L-Phenylalanine. L-Phenylalanine + 2-Oxoglutarate <=> Phenylpyruvate + L-Glutamate (R00694, EC 2.6.1.1, 2.6.1.9). Catalysed by aspartate aminotransferase, chloroplastic: 103989864; histidinol-phosphate aminotransferase: 103982821, 135610978; aspartate aminotransferase, cytoplasmic: 103980913, 103992797; aspartate aminotransferase, mitochondrial: 103987825, 135614858; bifunctional aspartate aminotransferase and glutamate/aspartate-prephenate aminotransferase: 103986371.

Isoleucine biosynthesis, pyruvate => 2-oxobutanoate (module M00535, partly present):
1) Pyruvate => (R)-2-Methylmalate. Reaction R07399. No gene is listed for this step.
2) (R)-2-Methylmalate => 2-Methylmaleate. (R)-2-Methylmalate <=> 2-Methylmaleate + H2O (R03896, EC 4.2.1.35). Catalysed by 3-isopropylmalate/(R)-2-methylmalate dehydratase large subunit: 103976571, 135606213; 3-isopropylmalate/(R)-2-methylmalate dehydratase small subunit: 103975597, 135610304.
3) 2-Methylmaleate => D-erythro-3-Methylmalate. 2-Methylmaleate + H2O <=> D-erythro-3-Methylmalate (R03898, EC 4.2.1.35). Catalysed by 3-isopropylmalate/(R)-2-methylmalate dehydratase large subunit: 103976571, 135606213; 3-isopropylmalate/(R)-2-methylmalate dehydratase small subunit: 103975597, 135610304.
4) D-erythro-3-Methylmalate => 2-Oxobutanoate. 2-Oxobutanoate + CO2 + NADH + H+ <=> D-erythro-3-Methylmalate + NAD+ (R00994, EC 1.1.1.85). Catalysed by 3-isopropylmalate dehydrogenase: 103988546, 135615118.

Further reactions:
* N-Acetyl-L-citrulline => L-Citrulline. N-Acetyl-L-citrulline + H2O <=> Acetate + L-Citrulline (R09107, EC 3.5.1.16). Catalysed by acetylornithine deacetylase: 103970028, 135627658.
* L-Threonine => 2-Oxobutanoate. L-Threonine <=> 2-Oxobutanoate + Ammonia (R00996, EC 4.3.1.19). Catalysed by threonine dehydratase: 103985092, 103993962, 103998932.
* L-Methionine => S-Adenosyl-L-methionine. Orthophosphate + Diphosphate + S-Adenosyl-L-methionine <=> ATP + L-Methionine + H2O (R00177, EC 2.5.1.6). Catalysed by S-adenosylmethionine synthetase: 103972473, 103976066, 103977675, 103978021, 103984462, 103985629, 103986365, 103987243, 103990868, 103993709.
* L-Arginine => L-Ornithine + Urea. L-Arginine + H2O <=> L-Ornithine + Urea (R00551, EC 3.5.3.1). Catalysed by arginase: 103981941, 103984942.
* D-Fructose 6-phosphate <=> D-Fructose 1,6-bisphosphate. ATP + D-Fructose 6-phosphate <=> ADP + D-Fructose 1,6-bisphosphate (R00756, EC 2.7.1.11). Catalysed by 6-phosphofructokinase 1: 103974158, 103975363, 103980383, 103980923, 103985498, 103987723, 103991404, 103991413, 103991594, 103998455.
* D-Fructose 1,6-bisphosphate <=> D-Glyceraldehyde 3-phosphate. D-Fructose 1,6-bisphosphate <=> Glycerone phosphate + D-Glyceraldehyde 3-phosphate (R01068, EC 4.1.2.13). Catalysed by fructose-bisphosphate aldolase, class I: 103974221, 103977957, 103985718, 103986422, 103987382, 103988094, 103993470, 103993581, 103994126, 103994827.
* 3-(4-Hydroxyphenyl)pyruvate => L-Tyrosine. L-Tyrosine + 2-Oxoglutarate <=> 3-(4-Hydroxyphenyl)pyruvate + L-Glutamate (R00734, EC 2.6.1.1, 2.6.1.9). Catalysed by aspartate aminotransferase, chloroplastic: 103989864; histidinol-phosphate aminotransferase: 103982821, 135610978; aspartate aminotransferase, cytoplasmic: 103980913, 103992797; aspartate aminotransferase, mitochondrial: 103987825, 135614858; bifunctional aspartate aminotransferase and glutamate/aspartate-prephenate aminotransferase: 103986371.
* L-Arogenate => L-Tyrosine. L-Arogenate + NADP+ <=> L-Tyrosine + CO2 + NADPH + H+ (R00733, EC 1.3.1.78). Catalysed by arogenate dehydrogenase (NADP+), plant: 103985416, 103986814, 103990066, 103990067.
* D-Ribose 5-phosphate => 5-Phospho-alpha-D-ribose 1-diphosphate. ATP + D-Ribose 5-phosphate <=> AMP + 5-Phospho-alpha-D-ribose 1-diphosphate (R01049, EC 2.7.6.1). Catalysed by ribose-phosphate pyrophosphokinase: 103970663, 103975752, 103976993.
* 3-Methyl-2-oxobutanoic acid => alpha-Isopropylmalate. alpha-Isopropylmalate + CoA <=> Acetyl-CoA + 3-Methyl-2-oxobutanoic acid + H2O (R01213, EC 2.3.3.13). Catalysed by 2-isopropylmalate synthase: 103993423.
* alpha-Isopropylmalate => (2R,3S)-3-Isopropylmalate. (2R,3S)-3-Isopropylmalate <=> alpha-Isopropylmalate (R10170, EC 4.2.1.33). Catalysed by 3-isopropylmalate/(R)-2-methylmalate dehydratase large subunit: 103976571, 135606213; 3-isopropylmalate/(R)-2-methylmalate dehydratase small subunit: 103975597, 135610304.
* (2R,3S)-3-Isopropylmalate => 4-Methyl-2-oxopentanoate. (2R,3S)-3-Isopropylmalate + NAD+ <=> 4-Methyl-2-oxopentanoate + CO2 + NADH + H+ (R10052, EC 1.1.1.85). Catalysed by 3-isopropylmalate dehydrogenase: 103988546, 135615118.
* L-Aspartate <=> Oxaloacetate. L-Aspartate + 2-Oxoglutarate <=> Oxaloacetate + L-Glutamate (R00355, EC 2.6.1.1). Catalysed by aspartate aminotransferase, chloroplastic: 103989864; aspartate aminotransferase, cytoplasmic: 103980913, 103992797; aspartate aminotransferase, mitochondrial: 103987825, 135614858.
* L-Aspartate => L-Asparagine. ATP + L-Aspartate + L-Glutamine + H2O <=> AMP + Diphosphate + L-Asparagine + L-Glutamate (R00578, EC 6.3.5.4). Catalysed by asparagine synthase (glutamine-hydrolysing): 103986184, 103996943, 103998001.
* L-Glutamate => L-Glutamine. ATP + L-Glutamate + Ammonia <=> ADP + Orthophosphate + L-Glutamine (R00253, EC 6.3.1.2). Catalysed by glutamine synthetase: 103972884, 103977579, 103977726, 103979305, 103985224, 103990854, 103995811, 103998157, 103998224.
* L-Threonine <=> Glycine. L-Threonine <=> Glycine + Acetaldehyde (R00751, EC 4.1.2.48). Catalysed by threonine aldolase: 103975743, 135605754.
* Glycine <=> L-Serine. 5,10-Methylenetetrahydrofolate + Glycine + H2O <=> Tetrahydrofolate + L-Serine (R00945, EC 2.1.2.1). Catalysed by glycine hydroxymethyltransferase: 103968392, 103968848, 103979793, 103987126, 103988076, 103988851, 103993089, 103994193, 103996698, 103997160, 104000281.
* L-Serine => Pyruvate. L-Serine <=> Pyruvate + Ammonia (R00220, EC 4.3.1.19). Catalysed by threonine dehydratase: 103985092, 103993962, 103998932.
* 2-Oxoglutarate <=> L-Glutamate. L-Alanine + 2-Oxoglutarate <=> Pyruvate + L-Glutamate (R00258, EC 2.6.1.2). Catalysed by alanine transaminase: 103968605, 103970769, 103976115; glutamate--glyoxylate aminotransferase: 103989410, 103994683.
* (S)-1-Pyrroline-5-carboxylate => L-Proline. L-Proline + NAD+ <=> (S)-1-Pyrroline-5-carboxylate + NADH + H+ (R01248, EC 1.5.1.2). Catalysed by pyrroline-5-carboxylate reductase: 103971941.
* O-Phospho-L-serine => L-Cysteine. O-Phospho-L-serine + Hydrogen sulfide <=> L-Cysteine + Orthophosphate (R07274, EC 2.5.1.47). Catalysed by cysteine synthase: 103971570, 103975358, 103978768, 103979776, 103983095, 103985227, 103996764, 103999037.
* O-Acetyl-L-serine => S-Sulfo-L-cysteine. O-Acetyl-L-serine + Thiosulfate <=> S-Sulfo-L-cysteine + Acetate (R03132, EC 2.5.1.144). Catalysed by S-sulfo-L-cysteine synthase (O-acetyl-L-serine-dependent): 103994197.
* L-Leucine <=> 4-Methyl-2-oxopentanoate. L-Leucine + 2-Oxoglutarate <=> 4-Methyl-2-oxopentanoate + L-Glutamate (R01090, EC 2.6.1.42). Catalysed by branched-chain amino acid aminotransferase: 103978344, 103978345, 103993814, 103996185.

Other genes on the map:
* 103980032: glutamate synthase 1 [NADH], chloroplastic-like [K00264; EC 1.4.1.14]
* 103992734: glutamate synthase 1 [NADH], chloroplastic-like isoform X2 [K00264; EC 1.4.1.14]
* 103996064: glutamate synthase 1 [NADH], chloroplastic-like isoform X1 [K00264; EC 1.4.1.14]

Modules complete in this genome:
* Lysine biosynthesis, DAP aminotransferase pathway, aspartate => lysine (M00527)
* Valine/isoleucine biosynthesis, pyruvate => valine / 2-oxobutanoate => isoleucine (M00019)
* Serine biosynthesis, glycerate-3P => serine (M00020)
* Cysteine biosynthesis, serine => cysteine (M00021)
* Shikimate pathway, phosphoenolpyruvate + erythrose-4P => chorismate (M00022)
* Tryptophan biosynthesis, chorismate => tryptophan (M00023)
* Ornithine biosynthesis, glutamate => ornithine (M00028)
* Tyrosine biosynthesis, chorismate => arogenate => tyrosine (M00040)
* Citrate cycle, first carbon oxidation, oxaloacetate => 2-oxoglutarate (M00010)
* Glycolysis, core module involving three-carbon compounds (M00002)
* PRPP biosynthesis, ribose-5P => PRPP (M00005)
* Pentose phosphate pathway, non-oxidative phase, fructose-6P => ribose-5P (M00007)
* Proline biosynthesis, glutamate => proline (M00015)
* Threonine biosynthesis, aspartate => homoserine => threonine (M00018)
* Isoleucine biosynthesis, threonine => 2-oxobutanoate => isoleucine (M00570)
* Leucine biosynthesis, 2-oxoisovalerate => 2-oxoisocaproate (M00432)
* Arginine biosynthesis, ornithine => arginine (M00844)
* Phenylalanine biosynthesis, chorismate => arogenate => phenylalanine (M00910)
